beta-Alanine metabolism in Lacticaseibacillus paracasei subsp. paracasei
Subsystem of KBase model GCF_000829035.1, a genome-scale metabolic model of Lacticaseibacillus paracasei subsp. paracasei. It holds 3 reactions.
The model file names no subsystems; reactions are grouped by the subsystem or pathway that their identifiers have in BiGG, VMH, KEGG or MetaCyc, so a group may be only a fragment of its pathway.

1. 3-Oxopropanoate:NADP+ oxidoreductase (decarboxylating, CoA-acetylating), EC 1.2.1.18
   NADPH + CO2 + Acetyl-CoA => NADP + CoA + 3-Oxopropanoate  (cytosol)
   KEGG R00706

2. L-Alanine:3-oxopropanoate aminotransferase, EC 2.6.1.18
   L-Alanine + 3-Oxopropanoate => Pyruvate + beta-Alanine  (cytosol)
   KEGG R00907

3. (R)-Pantoate:beta-alanine ligase (AMP-forming), EC 6.3.2.1
   ATP + beta-Alanine + Pantoate => PPi + AMP + 2 H+ + PAN  (cytosol)
   KEGG R02473